One subsystem of SalbSEED (Salb-GEM), a genome-scale metabolic model of Streptomyces albus J1074: 11 reactions and 14 genes.
The model file names no subsystems; reactions are grouped by the subsystem or pathway that their identifiers have in BiGG, VMH, KEGG or MetaCyc, so a group may be only a fragment of its pathway.

reaction | equation | compartment | EC | gene rule | PMID
ATP:6-deoxy-L-galactose 1-phosphotransferase | ATP + L-Fucose <=> ADP + H+ + L-Fucose 1-phosphate | cytosol_0 | 2.7.1.52 | XNR_0027 | -
D-Glucitol:NAD+ 2-oxidoreductase | NAD + Sorbitol <=> NADH + H+ + D-Fructose | cytosol_0 | 1.1.1.124, 1.1.1.138, 1.1.1.14 | XNR_0972 | -
ATP:D-fructose 1-phosphotransferase | ATP + D-Fructose <=> ADP + H+ + D-fructose-1-phosphate | cytosol_0 | 2.7.1.3 | XNR_3763 | -
ATP:D-fructose-1-phosphate 6-phosphotransferase | ATP + D-fructose-1-phosphate <=> ADP + H+ + D-fructose-1,6-bisphosphate | cytosol_0 | 2.7.1.56 | (XNR_2410 and XNR_0027) or XNR_2076 | -
D-Fructose 1-phosphate D-glyceraldehyde-3-phosphate-lyase | D-fructose-1-phosphate <=> Glycerone-phosphate + D-Glyceraldehyde | cytosol_0 | 4.1.2.13 | XNR_3195 | -
L-Rhamnulose-1-phosphate lactaldehyde-lyase | L-Rhamnulose 1-phosphate <=> Glycerone-phosphate + L-Lactaldehyde | cytosol_0 | 4.1.2.19 | XNR_0831 | -
ATP:D-glyceraldehyde 3-phosphotransferase | ATP + D-Glyceraldehyde <=> ADP + H+ + Glyceraldehyde3-phosphate | cytosol_0 | 2.7.1.28 | XNR_4735 or XNR_0463 | -
D-Mannose 6-phosphate 1,6-phosphomutase | D-mannose-6-phosphate <=> D-Mannose1-phosphate | cytosol_0 | 5.4.2.8 | XNR_5456 or XNR_1914 or XNR_4011 | -
GTP:alpha-D-mannose-1-phosphate guanylyltransferase | GTP + D-Mannose1-phosphate <=> PPi + GDP-mannose | cytosol_0 | 2.7.7.13 | XNR_5456 or XNR_5456 | -
GDP mannose 4 6 hydro lyase GDP 4 dehydro 6 deoxy D mannose forming c | GDP-mannose => H2O + GDP-4-dehydro-D-rhamnose | cytosol_0 | 4.2.1.47 | XNR_5853 | -
GDP:D-mannose-1-phosphate guanylyltransferase | GDP + D-Mannose1-phosphate <=> Phosphate + GDP-mannose | cytosol_0 | 2.7.7.22 | XNR_4482 or XNR_4482 | -

Subsystem: Fructose and mannose metabolism